One subsystem of Path2Models BMID000000141113, a genome-scale metabolic model of Tetragenococcus halophilus (strain DSM 20338 / JCM 20259 / NCIMB 9735 / NBRC 12172): 1 reaction and 1 gene.
The model assigns no subsystems; reactions are grouped by the KEGG pathway of their KEGG reaction, so a group may be only a fragment of its pathway. Arrows are two-way because the pipeline did not curate directions.

1. L-Histidinol-phosphate phosphohydrolase, EC 3.1.3.15
   L-histidinol(1+) + phosphate <=> L-histidinol phosphate(1-) + H2O  (intracellular)
   Genes: TEH_03420
   KEGG R03013

Subsystem: Histidine metabolism